One subsystem of Path2Models BMID000000140223, a genome-scale metabolic model of Haemophilus somnus (strain 129Pt): 1 reaction and 2 genes.
The model assigns no subsystems; reactions are grouped by the KEGG pathway of their KEGG reaction, so a group may be only a fragment of its pathway. Arrows are two-way because the pipeline did not curate directions.

reaction | equation | compartment | EC | gene rule | PMID
chorismate hydroxymutase | chorismate(2-) <=> isochorismate(2-) | intracellular | 5.4.4.2, 5.4.99.6 | HS_0618 or MetaCyc_GJ7V_645_MONOMER | -

Subsystem: Biosynthesis of siderophore group nonribosomal peptides